AGORA2 Yersinia enterocolitica subsp enterocolitica WA 314: Nucleotide sugar metabolism
Organism: Yersinia enterocolitica subsp enterocolitica WA 314
6 reactions and 11 genes.

reaction | equation | compartment | EC | gene rule | PMID
AGPGT: GTP:alpha-D-glucose-1-phosphate guanylyltransferase | D-Glucose 1-phosphate + GTP + proton -> GDP-glucose + Diphosphate | cytosol | - | WP_005170982.1 or YWA314_RS10955 | -
DDOGE: CDP-3,6-dideoxy-D-glucose 2-epimerase | CDP-3,6-dideoxy-D-glucose <-> CDP-3,6-dideoxy-D-mannose | cytosol | - | WP_005176215.1 or YWA314_RS00755 | -
G1PAT: ADP:glucose-1-phosphate adenylyltransferase | ADP + D-Glucose 1-phosphate + proton <-> ADP alpha-D-glucoside(2-) + hydrogenphosphate | cytosol | - | WP_032902492.1 | -
G1PTT: Glucose-1-Phosphate Thymidylyltransferase | dTTP + D-Glucose 1-phosphate + proton -> dTDP-glucose(2-) + Diphosphate | cytosol | 2.7.7.24 | WP_005176207.1 or YWA314_RS00770 | -
TDPGDH: DTDPglucose 4, 6-Dehydratase | dTDP-glucose(2-) -> dTDP-4-dehydro-6-deoxy-alpha-D-glucose(2-) + Water | cytosol | 4.2.1.46 | YWA314_RS00765 or WP_005176210.1 | -
R5PPT: ATP:D-ribose-5-phosphate 1-phosphotransferase | ATP + alpha-D-Ribose 5-phosphate <-> ADP + proton + D-Ribose 1,5-bisphosphate | cytosol | - | YWA314_RS14070 or WP_005169307.1 | -